One subsystem of KBase model GCF_000347595.1, a genome-scale metabolic model of Bibersteinia trehalosi USDA-ARS-USMARC-192: 10 reactions and 13 genes.
The model file names no subsystems; reactions are grouped by the subsystem or pathway that their identifiers have in BiGG, VMH, KEGG or MetaCyc, so a group may be only a fragment of its pathway.

reaction | equation | compartment | EC | gene rule | PMID
phosphate:oxaloacetate carboxy-lyase (adding phosphate;phosphoenolpyruvate-forming) | Phosphate + Oxaloacetate + H+ <-> H2O + CO2 + Phosphoenolpyruvate | cytosol | 4.1.1.31 | WQG_RS06680 | -
oxaloacetate carboxy-lyase (pyruvate-forming) | Oxaloacetate + H+ -> CO2 + Pyruvate | cytosol | 1.1.1.38, 1.1.1.40, 4.1.1.112 | WQG_RS07905 or WQG_RS07900 or WQG_RS07895 | -
(R)-Lactate:ferricytochrome-c 2-oxidoreductase | 2 Cytochrome c3+ + D-Lactate <-> Pyruvate + 2 H+ + 2 Cytochrome c2+ | cytosol | 1.1.2.4 | WQG_RS05620 | -
(R)-Lactate:NAD+ oxidoreductase | NAD + D-Lactate <-> NADH + Pyruvate + H+ | cytosol | 1.1.1.28 | WQG_RS05620 | -
(S)-Lactate:ferricytochrome-c 2-oxidoreductase | 2 Cytochrome c3+ + L-Lactate <-> Pyruvate + 2 H+ + 2 Cytochrome c2+ | cytosol | 1.1.2.3 | WQG_RS00255 | -
Acetyl-CoA:formate C-acetyltransferase | Acetyl-CoA + Formate <-> CoA + Pyruvate | cytosol | 2.3.1.54 | (WQG_RS09145 and WQG_RS03055) or WQG_RS03065 | -
Acetyl phosphate phosphohydrolase | H2O + Acetylphosphate -> Phosphate + Acetate + H+ | cytosol | 3.6.1.7 | WQG_RS03315 | -
(S)-Malate:NADP+ oxidoreductase(oxaloacetate-decarboxylating) | NADP + L-Malate -> NADPH + CO2 + Pyruvate | cytosol | 1.1.1.40 | WQG_RS06020 | -
(R)-S-Lactoylglutathione hydrolase | H2O + (R)-S-Lactoylglutathione -> GSH + H+ + D-Lactate | cytosol | 3.1.2.6 | WQG_RS07295 | -
(R)-S-Lactoylglutathione methylglyoxal-lyase (isomerizing) | (R)-S-Lactoylglutathione <-> GSH + 2-Oxopropanal | cytosol | 4.4.1.5 | WQG_RS03660 | -

Subsystem: Pyruvate metabolism